Transport, extracellular in Staphylococcus aureus M0719 (part 1 of 2)
Subsystem of AGORA2 Staphylococcus aureus M0719, a genome-scale metabolic model of Staphylococcus aureus M0719, version 2.01. It holds 190 reactions and 147 genes.

1. 2-Oxobutanoate transport via proton symport, reversible (2OBUTt2r)
   2-Oxobutanoate [extracellular space] + H+ [extracellular space] <=> 2-Oxobutanoate [cytosol] + H+ [cytosol]

2. Acetaldehyde Reversible Transport (ACALDt)
   Acetaldehyde [extracellular space] <=> Acetaldehyde [cytosol]

3. N-Acetyl-D-glucosamine transport via PEP:Pyr PTS (ACGApts), EC 2.7.1.69
   N-acetyl-D-glucosamine [extracellular space] + Phosphoenolpyruvate [cytosol] => N-acetyl-D-glucosamine 6-phosphate(2-) [cytosol] + Pyruvate [cytosol]
   Genes: (U3A_RS08740 or U3A_RS16275) and (U3A_RS08740 or U3A_RS16275) and U3A_RS12620 and unknown gene

4. N-acetylneuraminic acid uptake via ABC transporter (ACNAMabc)
   N-acetylneuraminate [extracellular space] + ATP [cytosol] + H2O [cytosol] => N-acetylneuraminate [cytosol] + ADP [cytosol] + H+ [cytosol] + phosphate [cytosol]

5. R acetoin diffusion (ACTNdiff)
   (R)-Acetoin [extracellular space] <=> (R)-Acetoin [cytosol]

6. acetate transporter (ACtr)
   Acetate [extracellular space] <=> Acetate [cytosol]

7. Adenosine Transport Cnt3 (ADNCNT3tc)
   Adenosine [extracellular space] + H+ [extracellular space] <=> Adenosine [cytosol] + H+ [cytosol]
   Genes: U3A_RS09950

8. 2-oxoglutarate reversible transport via symport (AKGt2r)
   2-Oxoglutarate [extracellular space] + H+ [extracellular space] <=> 2-Oxoglutarate [cytosol] + H+ [cytosol]
   Genes: U3A_RS07305

9. L-alanyl-L-aspartate transport via ABC system (ALAASPabc)
   L-alanyl-L-aspartate [extracellular space] + ATP [cytosol] + H2O [cytosol] => ADP [cytosol] + L-alanyl-L-aspartate [cytosol] + H+ [cytosol] + phosphate [cytosol]
   Genes: (U3A_RS12160 or U3A_RS12180) or (U3A_RS12190 or U3A_RS12150) or (U3A_RS12155 or U3A_RS12175) or U3A_RS06190 or (U3A_RS12165 or U3A_RS08490 or U3A_RS12170)

10. L-alanyl-L-glutamine transport via ABC system (ALAGLNabc)
   L-alanyl-L-glutamine [extracellular space] + ATP [cytosol] + H2O [cytosol] => ADP [cytosol] + L-alanyl-L-glutamine [cytosol] + H+ [cytosol] + phosphate [cytosol]
   Genes: (U3A_RS12180 or U3A_RS12160) or (U3A_RS12150 or U3A_RS12190) or (U3A_RS12155 or U3A_RS12175) or U3A_RS06190 or (U3A_RS12170 or U3A_RS08490 or U3A_RS12165)

11. L-alanyl-L-glutamate transport via ABC system (ALAGLUabc)
   L-alanyl-L-glutamate [extracellular space] + ATP [cytosol] + H2O [cytosol] => ADP [cytosol] + L-alanyl-L-glutamate [cytosol] + H+ [cytosol] + phosphate [cytosol]
   Genes: (U3A_RS12180 or U3A_RS12160) or (U3A_RS12190 or U3A_RS12150) or (U3A_RS12175 or U3A_RS12155) or U3A_RS06190 or (U3A_RS12165 or U3A_RS08490 or U3A_RS12170)

12. L-alanylglycine transport via ABC system (ALAGLYabc)
   L-alanylglycine [extracellular space] + ATP [cytosol] + H2O [cytosol] => ADP [cytosol] + L-alanylglycine [cytosol] + H+ [cytosol] + phosphate [cytosol]
   Genes: (U3A_RS12160 or U3A_RS12180) or (U3A_RS12190 or U3A_RS12150) or (U3A_RS12155 or U3A_RS12175) or U3A_RS06190 or (U3A_RS12170 or U3A_RS08490 or U3A_RS12165)

13. L-alanyl-L-histidine transport via ABC system (ALAHISabc)
   L-alanyl-L-histidine [extracellular space] + ATP [cytosol] + H2O [cytosol] => ADP [cytosol] + L-alanyl-L-histidine [cytosol] + H+ [cytosol] + phosphate [cytosol]
   Genes: (U3A_RS12180 or U3A_RS12160) or (U3A_RS12150 or U3A_RS12190) or (U3A_RS12155 or U3A_RS12175) or U3A_RS06190 or (U3A_RS12165 or U3A_RS08490 or U3A_RS12170)

14. L-alanyl-L-leucine transport via ABC system (ALALEUabc)
   L-alanyl-L-leucine [extracellular space] + ATP [cytosol] + H2O [cytosol] => ADP [cytosol] + L-alanyl-L-leucine [cytosol] + H+ [cytosol] + phosphate [cytosol]
   Genes: (U3A_RS12180 or U3A_RS12160) or (U3A_RS12190 or U3A_RS12150) or (U3A_RS12155 or U3A_RS12175) or U3A_RS06190 or (U3A_RS12170 or U3A_RS08490 or U3A_RS12165)

15. Transport of Alanine via Pat4 (ALAPAT4te)
   L-alanine [extracellular space] <=> L-alanine [cytosol]
   Genes: 1158694.3.372.peg or 1158694.3.2384.peg

16. L-alanyl-L-threonine transport via ABC system (ALATHRabc)
   L-alanyl-L-threonine [extracellular space] + ATP [cytosol] + H2O [cytosol] => ADP [cytosol] + L-alanyl-L-threonine [cytosol] + H+ [cytosol] + phosphate [cytosol]
   Genes: (U3A_RS12180 or U3A_RS12160) or (U3A_RS12150 or U3A_RS12190) or (U3A_RS12175 or U3A_RS12155) or U3A_RS06190 or (U3A_RS12165 or U3A_RS08490 or U3A_RS12170)

17. L-alanine transport in via proton symport (ALAt2)
   L-alanine [extracellular space] + H+ [extracellular space] => L-alanine [cytosol] + H+ [cytosol]
   Genes: U3A_RS14265

18. Alanine-Sodium Symporter (ALAt4)
   L-alanine [extracellular space] + Sodium [extracellular space] => L-alanine [cytosol] + Sodium [cytosol]
   Genes: U3A_RS12275

19. arbutin transport via PEP:Pyr PTS (ARBTpts)
   Arbutin [extracellular space] + Phosphoenolpyruvate [cytosol] => Arbutin 6-phosphate [cytosol] + Pyruvate [cytosol]
   Genes: unknown genes and U3A_RS12620 and unknown genes

20. L-arabinose transport via ABC system (ARBabc), EC 3.6.3.17
   L-arabinose [extracellular space] + ATP [cytosol] + H2O [cytosol] => ADP [cytosol] + L-arabinose [cytosol] + H+ [cytosol] + phosphate [cytosol]
   Genes: U3A_RS08375

21. L-arginine transport via ABC system (ARGabc), EC 3.6.3.21
   L-arginine [extracellular space] + ATP [cytosol] + H2O [cytosol] => ADP [cytosol] + L-arginine [cytosol] + H+ [cytosol] + phosphate [cytosol]
   Genes: 1158694.3.2540_30.peg

22. Y+Lat2 Utilized Transport (r1667)
   L-arginine [extracellular space] + Ornithine [cytosol] <=> L-arginine [cytosol] + Ornithine [extracellular space]
   Genes: 1158694.3.1756.peg or 1158694.3.562.peg or 1158694.3.700.peg

23. arsenobetaine transport in via ABC system (ARSENBabc)
   Arsenobetaine [extracellular space] + ATP [cytosol] + H2O [cytosol] => ADP [cytosol] + Arsenobetaine [cytosol] + H+ [cytosol] + phosphate [cytosol]
   Genes: U3A_RS10940 and unknown genes

24. arsenobetaine transport in via proton symport (ARSENBt2)
   Arsenobetaine [extracellular space] + H+ [extracellular space] <=> Arsenobetaine [cytosol] + H+ [cytosol]
   Genes: U3A_RS04830 or U3A_RS14230

25. arsenite transport via diffusion (ASO3t)
   arsenite [extracellular space] <=> arsenite [cytosol]
   Genes: U3A_RS16500

26. Arsenate transport via permease (ASO4t)
   arsenate [extracellular space] <=> arsenate [cytosol]
   Genes: U3A_RS16500

27. L-aspartate reversible transport via proton symport (ASPt2r)
   L-aspartate [extracellular space] + H+ [extracellular space] <=> L-aspartate [cytosol] + H+ [cytosol]
   Genes: U3A_RS05780

28. Biotin transport via ABC system (BTNabc)
   ATP [cytosol] + Biotin [extracellular space] + H2O [cytosol] => ADP [cytosol] + Biotin [cytosol] + H+ [cytosol] + phosphate [cytosol]

29. Benzamide transport via proton symport (BZAMt2r)
   Benzamide [extracellular space] + H+ [extracellular space] <=> Benzamide [cytosol] + H+ [cytosol]

30. beta-glucuronidase reaction product export Benzoate (BZte)
   benzoate [cytosol] => benzoate [extracellular space]

31. Calcium transport via proton antiport, irreversible (CAt4i)
   calcium(2+) [extracellular space] + H+ [cytosol] => calcium(2+) [cytosol] + H+ [extracellular space]

32. cadmium transport out via ABC system (CD2abc1), EC 3.6.3.3, 3.6.3.46
   ATP [cytosol] + Cadmium [cytosol] + H2O [cytosol] => ADP [cytosol] + Cadmium [extracellular space] + H+ [cytosol] + phosphate [cytosol]
   Genes: U3A_RS06625

33. L-cysteinylglycine transport via ABC system (CGLYabc)
   ATP [cytosol] + L-cysteinylglycine [extracellular space] + H2O [cytosol] => ADP [cytosol] + L-cysteinylglycine [cytosol] + H+ [cytosol] + phosphate [cytosol]
   Genes: (U3A_RS12180 or U3A_RS12160) or (U3A_RS12190 or U3A_RS12150) or (U3A_RS12155 or U3A_RS12175) or U3A_RS06190 or (U3A_RS12165 or U3A_RS12170 or U3A_RS08490)

34. choline transport via ABC system (CHLabc)
   ATP [cytosol] + Choline [extracellular space] + H2O [cytosol] => ADP [cytosol] + Choline [cytosol] + H+ [cytosol] + phosphate [cytosol]
   Genes: (U3A_RS06085 and U3A_RS06100 and U3A_RS06090 and U3A_RS06095) or U3A_RS10945

35. choline transport via proton symport, reversible (CHLt2r)
   Choline [extracellular space] + H+ [extracellular space] <=> Choline [cytosol] + H+ [cytosol]
   Genes: U3A_RS06905

36. Choline ABC transport (CHOLabc)
   ATP [cytosol] + Choline sulfate [extracellular space] + H2O [cytosol] => ADP [cytosol] + Choline sulfate [cytosol] + H+ [cytosol] + phosphate [cytosol]
   Genes: U3A_RS06085 and U3A_RS06100 and U3A_RS06095 and U3A_RS06090

37. CO2 Transporter via Diffusion (CO2t)
   CO2 [extracellular space] <=> CO2 [cytosol]

38. cobalt transport in/out via permease (no H+) (COBALTt5)
   Co2+ [cytosol] <=> Co2+ [extracellular space]
   Genes: U3A_RS05750 or U3A_RS05600

39. L-carnitine transport via ABC system (CRNabc)
   ATP [cytosol] + L-Carnitine [extracellular space] + H2O [cytosol] => ADP [cytosol] + L-Carnitine [cytosol] + H+ [cytosol] + phosphate [cytosol]
   Genes: U3A_RS06085 and U3A_RS06100 and U3A_RS06090 and U3A_RS06095

40. Crotono-betaine ABC transport (CTBTabc)
   ATP [cytosol] + crotonobetaine [extracellular space] + H2O [cytosol] => ADP [cytosol] + crotonobetaine [cytosol] + H+ [cytosol] + phosphate [cytosol]
   Genes: U3A_RS10940 and unknown genes

41. L-cysteine transport via ABC system (CYSabc), EC 3.6.3.21
   ATP [cytosol] + L-cysteine [extracellular space] + H2O [cytosol] => ADP [cytosol] + L-cysteine [cytosol] + H+ [cytosol] + phosphate [cytosol]
   Genes: U3A_RS05930

42. cytidine transport in via proton symport (CYTDt2)
   Cytidine [extracellular space] + H+ [extracellular space] => Cytidine [cytosol] + H+ [cytosol]
   Genes: U3A_RS09950

43. Cytidine Transport in via Sodium Symport (CYTDt4)
   Cytidine [extracellular space] + Sodium [extracellular space] => Cytidine [cytosol] + Sodium [cytosol]
   Genes: U3A_RS08965

44. diacetyl transport out via proton antiport (DACTt3)
   Diacetyl [cytosol] + H+ [extracellular space] => Diacetyl [extracellular space] + H+ [cytosol]

45. deoxyadenosine transport in via proton symport reversible (DADNt2r)
   2-deoxyadenosine [extracellular space] + H+ [extracellular space] <=> 2-deoxyadenosine [cytosol] + H+ [cytosol]
   Genes: unknown gene and U3A_RS09950

46. D-Alanine Transport via Proton Symport (DALAt2r)
   D-alanine [extracellular space] + H+ [extracellular space] <=> D-alanine [cytosol] + H+ [cytosol]
   Genes: (U3A_RS16130 or U3A_RS06050) or U3A_RS14265 or (unknown gene and (U3A_RS16130 or U3A_RS06050))

47. deoxycytidine transport in via proton symport reversible (DCYTt2r)
   Deoxycytidine [extracellular space] + H+ [extracellular space] <=> Deoxycytidine [cytosol] + H+ [cytosol]
   Genes: U3A_RS09950

48. Gemcitabine (2,2-difluorodeoxycytidine) Purine nucleoside ABC transporter (DFDCYTDabc)
   ATP [cytosol] + Gemcitabine [extracellular space] + H2O [cytosol] => ADP [cytosol] + Gemcitabine [cytosol] + H+ [cytosol] + phosphate [cytosol]

49. 2,2-Difluorodeoxyuridine export (DFDURIte)
   2,2-Difluorodeoxyuridine [cytosol] => 2,2-Difluorodeoxyuridine [extracellular space]

50. deoxyguanosine transport in via proton symport (DGSNt2)
   Deoxyguanosine [extracellular space] + H+ [extracellular space] => Deoxyguanosine [cytosol] + H+ [cytosol]
   Genes: U3A_RS09950

51. deoxyinosine transport in via proton symport (DINSt2)
   Deoxyinosine [extracellular space] + H+ [extracellular space] => Deoxyinosine [cytosol] + H+ [cytosol]
   Genes: U3A_RS09950

52. Deoxyribose transport via ABC system (DRIBabc)
   ATP [cytosol] + 2-deoxy-D-ribose [extracellular space] + H2O [cytosol] => ADP [cytosol] + 2-deoxy-D-ribose [cytosol] + H+ [cytosol] + phosphate [cytosol]
   Genes: U3A_RS08760 and unknown genes

53. d_Serine transport via proton symport (DSERt2r)
   H+ [extracellular space] + D-serine [extracellular space] <=> H+ [cytosol] + D-serine [cytosol]
   Genes: U3A_RS16130 or U3A_RS06050

54. deoxyuridine transport in via proton symport (DURIt2)
   Deoxyuridine [extracellular space] + H+ [extracellular space] => Deoxyuridine [cytosol] + H+ [cytosol]
   Genes: U3A_RS09950

55. D-Lactate Transport via Proton Symport (D_LACt2)
   H+ [extracellular space] + D-lactate [extracellular space] <=> H+ [cytosol] + D-lactate [cytosol]

56. ethanol reversible transport via proton symport (ETOHt2r)
   Ethanol [extracellular space] + H+ [extracellular space] <=> Ethanol [cytosol] + H+ [cytosol]

57. Fucose 1-phosphate transport via phosphate antiport (F1PPt)
   L-Fucose 1-phosphate [extracellular space] + 2 phosphate [cytosol] <=> L-Fucose 1-phosphate [cytosol] + 2 phosphate [extracellular space]
   Genes: U3A_RS08415

58. iron (II) transport via ABC system (FE2abc)
   ATP [cytosol] + Fe2+ [extracellular space] + H2O [cytosol] => ADP [cytosol] + Fe2+ [cytosol] + H+ [cytosol] + phosphate [cytosol]
   Genes: U3A_RS06750 or U3A_RS06590

59. iron (III) transport via ABC system (FE3abc), EC 3.6.3.30
   ATP [cytosol] + Fe3+ [extracellular space] + H2O [cytosol] => ADP [cytosol] + Fe3+ [cytosol] + H+ [cytosol] + phosphate [cytosol]

60. iron III transport (FE3t4)
   Fe3+ [extracellular space] => Fe3+ [cytosol]
   Genes: U3A_RS09110 and U3A_RS09115

61. Ferrichrome transport via ABC module (FECRMabc)
   ATP [cytosol] + Ferrichrome [extracellular space] + H2O [cytosol] => ADP [cytosol] + Ferrichrome [cytosol] + H+ [cytosol] + phosphate [cytosol]
   Genes: (U3A_RS11010 and U3A_RS11005 and (U3A_RS11000 or U3A_RS10995)) or unknown genes and U3A_RS10575 and unknown gene) or (U3A_RS04780 and U3A_RS04785) or (U3A_RS04790 or U3A_RS07890 or U3A_RS12395)

62. iron (III) dicitrate transport via ABC system (FEDCabc)
   ATP [cytosol] + 2 Citrate [extracellular space] + Fe3+ [extracellular space] + H2O [cytosol] => ADP [cytosol] + 2 Citrate [cytosol] + Fe3+ [cytosol] + H+ [cytosol] + phosphate [cytosol]
   Genes: U3A_RS10390

63. Folate Transport by ABCa11 (FOLABCCte)
   ATP [cytosol] + Folate [cytosol] + H2O [cytosol] => ADP [cytosol] + Folate [extracellular space] + H+ [cytosol] + phosphate [cytosol]
   Genes: 1158694.3.158_27.peg

64. formate transport in via proton symport (FORt2r)
   Formate [extracellular space] + H+ [extracellular space] <=> Formate [cytosol] + H+ [cytosol]
   Genes: U3A_RS05875 or U3A_RS08930

65. D-fructose transport via PEP:Pyr PTS (FRUpts)
   D-Fructose [extracellular space] + Phosphoenolpyruvate [cytosol] => D-Fructose 1-phosphate [cytosol] + Pyruvate [cytosol]
   Genes: U3A_RS10835 and unknown gene and U3A_RS10835 and U3A_RS12620 and U3A_RS10835

66. Glucose-6-phosphate transport via phosphate antiport (G6Pt6_2)
   D-Glucose 6-phosphate [extracellular space] + 2 phosphate [cytosol] => D-Glucose 6-phosphate [cytosol] + 2 phosphate [extracellular space]
   Genes: U3A_RS08415

67. Galactitol transport via PEP:Pyr PTS (GALTpts)
   galactitol [extracellular space] + Phosphoenolpyruvate [cytosol] => Galactitol 1-phosphate [cytosol] + Pyruvate [cytosol]
   Genes: U3A_RS08535 and U3A_RS08530 and unknown gene and U3A_RS12620 and (U3A_RS08540 or U3A_RS08650)

68. D-galactose transport via ABC system (GALabc), EC 3.6.3.17
   ATP [cytosol] + D-Galactose [extracellular space] + H2O [cytosol] => ADP [cytosol] + D-Galactose [cytosol] + H+ [cytosol] + phosphate [cytosol]

69. D-glucosamine transport via PEP:Pyr PTS (GAMpts)
   D-Glucosamine [extracellular space] + Phosphoenolpyruvate [cytosol] => D-Glucosamine 6-phosphate [cytosol] + Pyruvate [cytosol]
   Genes: unknown gene and U3A_RS12620

70. gbbtn[c] ABC transport (GBBTNabc)
   ATP [cytosol] + gamma-butyrobetaine [extracellular space] + H2O [cytosol] => ADP [cytosol] + gamma-butyrobetaine [cytosol] + H+ [cytosol] + phosphate [cytosol]
   Genes: unknown genes and U3A_RS10940

71. D-gluconate transport via proton symport, reversible (GLCNt2r)
   D-gluconate [extracellular space] + H+ [extracellular space] <=> D-gluconate [cytosol] + H+ [cytosol]
   Genes: U3A_RS06360

72. D-glucose transport via ABC system (GLCabc), EC 3.6.3.17
   ATP [cytosol] + D-glucose [extracellular space] + H2O [cytosol] => ADP [cytosol] + D-glucose [cytosol] + H+ [cytosol] + phosphate [cytosol]
   Genes: U3A_RS08375

73. D-glucose transport via PEP:Pyr PTS (GLCpts)
   D-glucose [extracellular space] + Phosphoenolpyruvate [cytosol] => D-Glucose 6-phosphate [cytosol] + Pyruvate [cytosol]
   Genes: ((U3A_RS08255 or U3A_RS06530) and (U3A_RS14585 or U3A_RS08255 or U3A_RS06530) and (U3A_RS06530 or U3A_RS08255)) or ((U3A_RS06530 or U3A_RS14585 or U3A_RS08255) and U3A_RS12620 and (U3A_RS06530 or U3A_RS08255) and unknown gene and (U3A_RS08255 or U3A_RS06530)) or (U3A_RS08515 and U3A_RS08515)

74. L-glutamine transport via ABC system (GLNabc), EC 3.6.3.21
   ATP [cytosol] + L-glutamine [extracellular space] + H2O [cytosol] => ADP [cytosol] + L-glutamine [cytosol] + H+ [cytosol] + phosphate [cytosol]
   Genes: 1158694.3.2539_24.peg

75. L-glutamate transport via ABC system (GLUabc), EC 3.6.3.21
   ATP [cytosol] + L-glutamate [extracellular space] + H2O [cytosol] => ADP [cytosol] + L-glutamate [cytosol] + H+ [cytosol] + phosphate [cytosol]
   Genes: U3A_RS16945

76. L-glutamate transport via proton symport, reversible (GLUt2r)
   L-glutamate [extracellular space] + H+ [extracellular space] <=> L-glutamate [cytosol] + H+ [cytosol]
   Genes: U3A_RS05780

77. Glycyl-L-asparagine transport via ABC system (GLYASNabc)
   ATP [cytosol] + Glycyl-L-asparagine [extracellular space] + H2O [cytosol] => ADP [cytosol] + Glycyl-L-asparagine [cytosol] + H+ [cytosol] + phosphate [cytosol]
   Genes: (U3A_RS12180 or U3A_RS12160) or (U3A_RS12190 or U3A_RS12150) or (U3A_RS12175 or U3A_RS12155) or U3A_RS06190 or (U3A_RS12165 or U3A_RS12170 or U3A_RS08490)

78. Glycyl-L-aspartate transport via ABC system (GLYASPabc)
   ATP [cytosol] + Glycyl-L-aspartate [extracellular space] + H2O [cytosol] => ADP [cytosol] + Glycyl-L-aspartate [cytosol] + H+ [cytosol] + phosphate [cytosol]
   Genes: (U3A_RS12180 or U3A_RS12160) or (U3A_RS12190 or U3A_RS12150) or (U3A_RS12175 or U3A_RS12155) or U3A_RS06190 or (U3A_RS08490 or U3A_RS12170 or U3A_RS12165)

79. Glycine betaine transport via ABC system (GLYBabc)
   ATP [cytosol] + glycine betaine [extracellular space] + H2O [cytosol] => ADP [cytosol] + glycine betaine [cytosol] + H+ [cytosol] + phosphate [cytosol]
   Genes: (unknown gene and U3A_RS10940 and unknown gene) or U3A_RS10940

80. Glycine betaine transport via proton symport, reversible (GLYBt2r)
   glycine betaine [extracellular space] + H+ [extracellular space] <=> glycine betaine [cytosol] + H+ [cytosol]
   Genes: U3A_RS14230 or U3A_RS04830

81. glycerol-3-phosphate transport in via proton symport irreversible (GLYC3Pti)
   Glycerol 3-phosphate [extracellular space] + H+ [extracellular space] => Glycerol 3-phosphate [cytosol] + H+ [cytosol]
   Genes: U3A_RS09080

82. Gly-Cys ABC transporter (GLYCYSabc)
   ATP [cytosol] + Gly-Cys [extracellular space] + H2O [cytosol] => ADP [cytosol] + Gly-Cys [cytosol] + H+ [cytosol] + phosphate [cytosol]
   Genes: (U3A_RS12160 or U3A_RS12180) or (U3A_RS12150 or U3A_RS12190) or (U3A_RS12155 or U3A_RS12175) or U3A_RS06190 or (U3A_RS12170 or U3A_RS08490 or U3A_RS12165)

83. Glycerol Transport via Channel (GLYCt)
   Glycerol [cytosol] <=> Glycerol [extracellular space]
   Genes: U3A_RS13975

84. Glycyl-L-glutamine transport via ABC system (GLYGLNabc)
   ATP [cytosol] + Glycyl-L-glutamine [extracellular space] + H2O [cytosol] => ADP [cytosol] + Glycyl-L-glutamine [cytosol] + H+ [cytosol] + phosphate [cytosol]
   Genes: (U3A_RS12180 or U3A_RS12160) or (U3A_RS12150 or U3A_RS12190) or (U3A_RS12155 or U3A_RS12175) or U3A_RS06190 or (U3A_RS08490 or U3A_RS12170 or U3A_RS12165)

85. Glycyl-L-glutamate transport via ABC system (GLYGLUabc)
   ATP [cytosol] + Glycyl-L-glutamate [extracellular space] + H2O [cytosol] => ADP [cytosol] + Glycyl-L-glutamate [cytosol] + H+ [cytosol] + phosphate [cytosol]
   Genes: (U3A_RS12180 or U3A_RS12160) or (U3A_RS12190 or U3A_RS12150) or (U3A_RS12155 or U3A_RS12175) or U3A_RS06190 or (U3A_RS12165 or U3A_RS12170 or U3A_RS08490)

86. Transport of Glycylleucine by the Apical Pept1 Amino Acid Transporters (GLYLEUPEPT1tc)
   Glycylleucine [extracellular space] + H+ [extracellular space] => Glycylleucine [cytosol] + H+ [cytosol]
   Genes: (U3A_RS12160 or U3A_RS12180) or (U3A_RS12190 or U3A_RS12150) or (U3A_RS12155 or U3A_RS12175) or U3A_RS06190 or (U3A_RS12165 or U3A_RS08490 or U3A_RS12170)

87. Glycyl-L-methionine transport via ABC system (GLYMETabc)
   ATP [cytosol] + Glycyl-L-methionine [extracellular space] + H2O [cytosol] => ADP [cytosol] + Glycyl-L-methionine [cytosol] + H+ [cytosol] + phosphate [cytosol]
   Genes: (U3A_RS12160 or U3A_RS12180) or (U3A_RS12150 or U3A_RS12190) or (U3A_RS12175 or U3A_RS12155) or U3A_RS06190 or (U3A_RS12170 or U3A_RS08490 or U3A_RS12165)

88. Glycyl-L-phenylalanine transport via ABC system (GLYPHEabc)
   ATP [cytosol] + Glycylphenylalanine [extracellular space] + H2O [cytosol] => ADP [cytosol] + Glycylphenylalanine [cytosol] + H+ [cytosol] + phosphate [cytosol]
   Genes: (U3A_RS12180 or U3A_RS12160) or (U3A_RS12190 or U3A_RS12150) or (U3A_RS12155 or U3A_RS12175) or U3A_RS06190 or (U3A_RS08490 or U3A_RS12170 or U3A_RS12165)